Cardiolipin Biosynthesis CL(10:0/a-15:0/i-15:0/22:0) (SMP0179782)

Organism: Homo sapiens
Category: Metabolic

Description:
Cardiolipin (CL) is an important component of the inner mitochondrial membrane where it constitutes about 20% of the total lipid composition. It is essential for the optimal function of numerous enzymes that are involved in mitochondrial energy metabolism (Wikipedia). Cardiolipin biosynthesis occurs mainly in the mitochondria, but there also exists an alternative synthesis route for CDP-diacylglycerol that takes place in the endoplasmic reticulum. This second route may supplement this pathway. All membrane-localized enzymes are coloured dark green in the image. First, dihydroxyacetone phosphate (or glycerone phosphate) from glycolysis is used by the cytosolic enzyme glycerol-3-phosphate dehydrogenase [NAD(+)] to synthesize sn-glycerol 3-phosphate. Second, the mitochondrial outer membrane enzyme glycerol-3-phosphate acyltransferase esterifies an acyl-group to the sn-1 position of sn-glycerol 3-phosphate to form 1-acyl-sn-glycerol 3-phosphate (lysophosphatidic acid or LPA). Third, the enzyme 1-acyl-sn-glycerol-3-phosphate acyltransferase converts LPA into phosphatidic acid (PA or 1,2-diacyl-sn-glycerol 3-phosphate) by esterifying an acyl-group to the sn-2 position of the glycerol backbone. PA is then transferred to the inner mitochondrial membrane to continue cardiolipin synthesis. Fourth, magnesium-dependent phosphatidate cytidylyltransferase catalyzes the conversion of PA into CDP-diacylglycerol. Fifth, CDP-diacylglycerol--glycerol-3-phosphate 3-phosphatidyltransferase synthesizes phosphatidylglycerophosphate (PGP). Sixth, phosphatidylglycerophosphatase and protein-tyrosine phosphatase dephosphorylates PGP to form phosphatidylglycerol (PG). Last, cardiolipin synthase catalyzes the synthesis of cardiolipin by transferring a phosphatidyl group from a second CDP-diacylglycerol to PG. It requires a divalent metal cation cofactor.

Proteins:
Glycerol-3-phosphate dehydrogenase [NAD(+)], cytoplasmic (GPD1, P21695); 1-Acyl-sn-glycerol-3-phosphate acyltransferase epsilon (AGPAT5, Q9NUQ2); Phosphatidate cytidylyltransferase 2 (CDS2, O95674); CDP-diacylglycerol--glycerol-3-phosphate 3-phosphatidyltransferase, mitochondrial (PGS1, Q32NB8); Phosphatidylglycerophosphatase and protein-tyrosine phosphatase 1 (PTPMT1, Q8WUK0); Cardiolipin synthase (CRLS1, Q9UJA2); Glycerol-3-phosphate acyltransferase

Genes in the diagram:
GPAM

Metabolites:
Anteisopentadecanoyl-CoA; Coenzyme A; Cytidine monophosphate; Cytidine triphosphate; Decanoyl-CoA; Dihydroxyacetone phosphate; Glycerol 3-phosphate; Hydrogen Ion; LysoPA(10:0/0:0); NAD; NADH; PA(10:0/a-15:0); PG(16:0/16:0); Phosphate; Pyrophosphate; Water

Reactions among these elements:
1. Dihydroxyacetone phosphate + NADH => Glycerol 3-phosphate + NAD; catalyst: Glycerol-3-phosphate dehydrogenase [NAD(+)], cytoplasmic (GPD1)
2. Decanoyl-CoA + Glycerol 3-phosphate => Coenzyme A + LysoPA(10:0/0:0); catalyst: Glycerol-3-phosphate acyltransferase (GPAM), glycerol-3-phosphate acyltransferase
3. LysoPA(10:0/0:0) + Anteisopentadecanoyl-CoA => Coenzyme A + PA(10:0/a-15:0); catalyst: 1-Acyl-sn-glycerol-3-phosphate acyltransferase epsilon

References:
PMID 16678169, PMID 21173190, PMID 22409430, PMID 16460752, PMID 24549054, PMID 7772607, PMID 14702039, PMID 17974005